Pentose phosphate pathway - Bacillus anthracis A0248
KEGG pathway bai00030
Organism: Bacillus anthracis A0248 (Prokaryotes > Bacteria > Bacilli > Bacillus)
Projected from a reference pathway through KEGG orthologs, so not all of it need apply to this organism.
Class: Metabolism > Carbohydrate metabolism

[Pentose phosphate pathway (Pentose phosphate cycle) (module M00004, complete in this genome)]
1) beta-D-Glucose 6-phosphate => D-Glucono-1,5-lactone 6-phosphate. beta-D-Glucose 6-phosphate + NADP+ <=> D-Glucono-1,5-lactone 6-phosphate + NADPH + H+ (R02736, EC 1.1.1.363, 1.1.1.49). Catalysed by glucose-6-phosphate 1-dehydrogenase: zwf (BAA_3467). Alternatively: beta-D-Glucose 6-phosphate + NAD+ <=> D-Glucono-1,5-lactone 6-phosphate + NADH + H+ (R10907, EC 1.1.1.363). Catalysed by glucose-6-phosphate 1-dehydrogenase: zwf.
2) D-Glucono-1,5-lactone 6-phosphate => 6-Phospho-D-gluconate. D-Glucono-1,5-lactone 6-phosphate + H2O <=> 6-Phospho-D-gluconate (R02035, EC 3.1.1.31). Catalysed by 6-phosphogluconolactonase: BAA_3461.
3) 6-Phospho-D-gluconate => D-Ribulose 5-phosphate. 6-Phospho-D-gluconate + NADP+ <=> D-Ribulose 5-phosphate + CO2 + NADPH + H+ (R01528, EC 1.1.1.44). Catalysed by 6-phosphogluconate dehydrogenase: yqjI (BAA_0195), gnd (BAA_3465). Alternatively: 6-Phospho-D-gluconate + NAD+ <=> D-Ribulose 5-phosphate + CO2 + NADH + H+ (R10221, EC 1.1.1.343). Catalysed by 6-phosphogluconate dehydrogenase: yqjI, gnd.
4) D-Ribulose 5-phosphate <=> D-Xylulose 5-phosphate (R01529, EC 5.1.3.1). Catalysed by ribulose-phosphate 3-epimerase: rpe (BAA_4022).
5) From the product of step 3: D-Ribulose 5-phosphate <=> D-Ribose 5-phosphate. D-Ribose 5-phosphate <=> D-Ribulose 5-phosphate (R01056, EC 5.3.1.6). Catalysed by ribose 5-phosphate isomerase A: rpiA (BAA_2854); ribose 5-phosphate isomerase B: BAA_5588.
6) D-Ribose 5-phosphate + D-Xylulose 5-phosphate <=> Sedoheptulose 7-phosphate + D-Glyceraldehyde 3-phosphate. Sedoheptulose 7-phosphate + D-Glyceraldehyde 3-phosphate <=> D-Ribose 5-phosphate + D-Xylulose 5-phosphate (R01641, EC 2.2.1.1). Catalysed by transketolase: tkt1 (BAA_3466), tkt2 (BAA_3769).
7) Sedoheptulose 7-phosphate + D-Glyceraldehyde 3-phosphate <=> D-Erythrose 4-phosphate + D-Fructose 6-phosphate (R08575, EC 2.2.1.2). Catalysed by transaldolase: BAA_0754, BAA_3464.
8) D-Erythrose 4-phosphate + D-Xylulose 5-phosphate <=> D-Fructose 6-phosphate + D-Glyceraldehyde 3-phosphate. D-Fructose 6-phosphate + D-Glyceraldehyde 3-phosphate <=> D-Erythrose 4-phosphate + D-Xylulose 5-phosphate (R01067, EC 2.2.1.1). Catalysed by transketolase: tkt1, tkt2.
9) D-Fructose 6-phosphate <=> alpha-D-Glucose 6-phosphate. alpha-D-Glucose 6-phosphate <=> D-Fructose 6-phosphate (R13199, EC 5.3.1.9). Catalysed by glucose-6-phosphate isomerase: pgi (BAA_5166).
10) alpha-D-Glucose 6-phosphate <=> beta-D-Glucose 6-phosphate (R02739, EC 5.3.1.9). Catalysed by glucose-6-phosphate isomerase: pgi.

[Formaldehyde assimilation, ribulose monophosphate pathway (module M00345, partly present)]
1) D-Ribulose 5-phosphate + Formaldehyde <=> D-arabino-Hex-3-ulose 6-phosphate. Reaction R05338. No gene is listed for this step.
2) D-arabino-Hex-3-ulose 6-phosphate <=> D-Fructose 6-phosphate. Reaction R05339. No gene is listed for this step.
3) D-Fructose 6-phosphate => D-Fructose 1,6-bisphosphate. ATP + D-Fructose 6-phosphate <=> ADP + D-Fructose 1,6-bisphosphate (R00756, EC 2.7.1.11). Catalysed by 6-phosphofructokinase 1: pfkA (BAA_4855).
4) D-Fructose 1,6-bisphosphate <=> D-Glyceraldehyde 3-phosphate. D-Fructose 1,6-bisphosphate <=> Glycerone phosphate + D-Glyceraldehyde 3-phosphate (R01068, EC 4.1.2.13). Catalysed by fructose-bisphosphate aldolase, class II: fba1 (BAA_2574), fba2 (BAA_5605).

[Further reactions]
  D-Ribose 5-phosphate <=> 5-Phospho-alpha-D-ribose 1-diphosphate. ATP + D-Ribose 5-phosphate <=> AMP + 5-Phospho-alpha-D-ribose 1-diphosphate (R01049, EC 2.7.6.1). Catalysed by ribose-phosphate pyrophosphokinase: prsA (BAA_0060).
  2-Dehydro-3-deoxy-D-gluconate => 2-Dehydro-3-deoxy-6-phospho-D-gluconate. ATP + 2-Dehydro-3-deoxy-D-gluconate <=> ADP + 2-Dehydro-3-deoxy-6-phospho-D-gluconate (R01541, EC 2.7.1.45). Catalysed by 2-dehydro-3-deoxygluconokinase: BAA_5110.
  D-Glyceraldehyde 3-phosphate => 3-Phospho-D-glycerate. D-Glyceraldehyde 3-phosphate + NADP+ + H2O <=> 3-Phospho-D-glycerate + NADPH + H+ (R01058, EC 1.2.1.9). Catalysed by glyceraldehyde-3-phosphate dehydrogenase (NADP+): gapN (BAA_0957).
  D-Fructose 1,6-bisphosphate => D-Fructose 6-phosphate. D-Fructose 1,6-bisphosphate + H2O <=> D-Fructose 6-phosphate + Orthophosphate (R00762, EC 3.1.3.11). Catalysed by fructose-1,6-bisphosphatase II: fbp1 (BAA_5231), fbp2 (BAA_5603).
  alpha-D-Glucose 6-phosphate <=> beta-D-Fructose 6-phosphate (R02740, EC 5.3.1.9). Catalysed by glucose-6-phosphate isomerase: pgi.
  D-Gluconic acid => 6-Phospho-D-gluconate. ATP + D-Gluconic acid <=> ADP + 6-Phospho-D-gluconate (R01737, EC 2.7.1.12). Catalysed by gluconokinase: gntK (BAA_3462).
  D-Gluconic acid <=> 2-Keto-D-gluconic acid. D-Gluconic acid + NADP+ <=> 2-Keto-D-gluconic acid + NADPH + H+ (R01739, EC 1.1.1.215). Catalysed by glyoxylate/hydroxypyruvate/2-ketogluconate reductase: BAA_5171.
  D-Ribose <=> D-Ribose 5-phosphate. ATP + D-Ribose <=> ADP + D-Ribose 5-phosphate (R01051, EC 2.7.1.15). Catalysed by ribokinase: rbsK (BAA_0749).
  alpha-D-Ribose 1-phosphate <=> D-Ribose 5-phosphate (R01057, EC 5.4.2.2, 5.4.2.7). Catalysed by phosphoglucomutase: BAA_5189; phosphopentomutase: deoB (BAA_4330).
  beta-D-Glucose <=> D-Glucono-1,5-lactone. beta-D-Glucose + NAD+ <=> D-Glucono-1,5-lactone + NADH + H+ (R01520, EC 1.1.1.47). Catalysed by glucose 1-dehydrogenase: gdH (BAA_4978).
  beta-D-Glucose <=> D-Glucono-1,5-lactone. beta-D-Glucose + NADP+ <=> D-Glucono-1,5-lactone + NADPH + H+ (R01521, EC 1.1.1.47). Catalysed by glucose 1-dehydrogenase: gdH.
  2-Deoxy-D-ribose 1-phosphate <=> 2-Deoxy-D-ribose 5-phosphate (R02749, EC 5.4.2.7). Catalysed by phosphopentomutase: deoB.
  2-Deoxy-D-ribose 5-phosphate <=> D-Glyceraldehyde 3-phosphate. 2-Deoxy-D-ribose 5-phosphate <=> D-Glyceraldehyde 3-phosphate + Acetaldehyde (R01066, EC 4.1.2.4). Catalysed by deoxyribose-phosphate aldolase: deoC (BAA_1960).
  Deoxyribose <=> 2-Deoxy-D-ribose 5-phosphate. 2-Deoxy-D-ribose 5-phosphate + ADP <=> Deoxyribose + ATP (R02750, EC 2.7.1.15). Catalysed by ribokinase: rbsK.

[Modules complete in this genome]
  Pentose phosphate pathway (Pentose phosphate cycle) (M00004)
  PRPP biosynthesis, ribose-5P => PRPP (M00005)
  Pentose phosphate pathway, oxidative phase, glucose-6P => ribulose-5P (M00006)
  Pentose phosphate pathway, non-oxidative phase, fructose-6P => ribose-5P (M00007)
